AAA044D11_SEED_model (joshamilton/Hamilton_acI_2017): Citrate cycle (TCA cycle)
Organism: an organism or community that the file does not name
6 reactions and 5 genes.
The model file names no subsystems; reactions are grouped by the subsystem or pathway that their identifiers have in BiGG, VMH, KEGG or MetaCyc, so a group may be only a fragment of its pathway.

- NADP + Isocitrate <=> H+ + Oxalosuccinate + NADPH in the cytosol_0. Isocitrate:NADP+ oxidoreductase (decarboxylating) (EC 1.1.1.42), encoded by AAA044D11_CDS_1197.
- H+ + Oxalosuccinate => CO2 + 2-Oxoglutarate in the cytosol_0. Oxalosuccinate:NADP+ oxidoreductase (decarboxylating) (EC 1.1.1.42), encoded by AAA044D11_CDS_1197.
- L-Malate + NAD <=> H+ + Oxaloacetate + NADH in the cytosol_0. (S)-malate:NAD+ oxidoreductase (EC 1.1.1.37), encoded by AAA044D11_CDS_1198.
- Isocitrate <=> cis-Aconitate + H2O in the cytosol_0. isocitrate hydro-lyase (EC 4.2.1.3), encoded by unknown gene and AAA044D11_CDS_1493.
- Citrate <=> cis-Aconitate + H2O in the cytosol_0. citrate hydro-lyase (EC 4.2.1.3), encoded by unknown gene and AAA044D11_CDS_1493.
- Succinate + ATP + CoA <=> Succinyl-CoA + Phosphate + ADP in the cytosol_0. Succinate:CoA ligase (ADP-forming) (EC 6.2.1.4), encoded by AAA044D11_CDS_1205 and AAA044D11_CDS_1204.